Pyrimidine metabolism in [Eubacterium] sp. CAG:786 (metagenomic species pangenome msp_0427)
Subsystem of Gut microbiome atlas model msp_0427, a genome-scale metabolic model of [Eubacterium] sp. CAG:786 (metagenomic species pangenome msp_0427). It holds 50 reactions.
The model file names no subsystems; reactions are grouped by the subsystem or pathway that their identifiers have in BiGG, VMH, KEGG or MetaCyc, so a group may be only a fragment of its pathway.

reaction | equation | compartment | EC | gene rule | PMID
rxn00107 | ATP + 2'-Deoxy-5-hydroxymethylcytidine-5'-diphosphate ⇌ ADP + 2'-Deoxy-5-hydroxymethylcytidine-5'-triphosphate | cytosol | 2.7.4.6 | - | -
ATP:nucleoside-diphosphate phosphatransferase | ATP + UDP ⇌ ADP + UTP | cytosol | 2.7.4.6 | - | -
UTP:cytidine 5'-phosphotransferase | UTP + Cytidine → UDP + CMP | cytosol | 2.7.1.48 | - | -
UTP:ammonia ligase(ADP-forming) | ATP + NH3 + UTP ⇌ ADP + Phosphate + CTP + 2 H+ | cytosol | 6.3.4.2 | - | -
ATP:nucleoside-diphosphate phosphatransferase | ATP + CDP ⇌ ADP + CTP | cytosol | 2.7.4.6 | - | -
UTP:ammonia ligase(ADP-forming) | H2O + ATP + L-Glutamine + UTP → ADP + Phosphate + L-Glutamate + CTP + 2 H+ | cytosol | 6.3.4.2 | - | -
UTP:uridine 5'-phosphotransferase | UTP + Uridine → UDP + UMP | cytosol | 2.7.1.48 | - | -
ATP:nucleoside-phosphate phosphotransferase | ATP + UMP ⇌ ADP + UDP | cytosol | 2.7.4.4, 2.7.4.14, 2.7.4.22, 2.7.4.- | - | -
Uridine 5'-monophosphate phosphohydrolase | H2O + UMP → Phosphate + H+ + Uridine | cytosol | 3.1.3.5, 3.1.3.5 | - | -
ATP:uridine 5'-phosphotransferase | ATP + Uridine → ADP + UMP | cytosol | 2.7.1.48 | - | -
Orotidine-5'-phosphate carboxy-lyase | H+ + Orotidylic acid ⇌ CO2 + UMP | cytosol | 4.1.1.23 | - | -
GTP:uridine 5'-phosphotransferase | GTP + Uridine → GDP + UMP | cytosol | 2.7.1.48 | - | -
ITP:uridine 5'-phosphotransferase | ITP + Uridine → IDP + UMP | cytosol | 2.7.1.48 | - | -
Uridine:orthophosphate ribosyltransferase | Phosphate + H+ + Uridine ⇌ Uracil + Ribose 1-phosphate | cytosol | 2.4.2.2, 2.4.2.3 | - | -
UMP:pyrophosphate phosphoribosyltransferase | Uracil + PRPP → PPi + UMP | cytosol | 2.4.2.9 | - | -
deoxyuridine:orthophosphate 2-deoxy-D-ribosyltransferase | Phosphate + H+ + Deoxyuridine ⇌ Uracil + deoxyribose-1-phosphate | cytosol | 2.4.2.1, 2.4.2.4, 2.4.2.23, 2.4.2.2 | - | -
dGTP:uridine 5'-phosphotransferase | dGTP + Uridine → UMP + dGDP | cytosol | 2.7.1.48 | - | -
dUTP:uridine 5'-phosphotransferase | Uridine + dUTP → UMP + dUDP | cytosol | 2.7.1.48 | - | -
ATP:dTMP phosphotransferase | ATP + dUMP ⇌ ADP + dUDP | cytosol | 2.7.4.4, 2.7.4.9 | - | -
ATP:nucleoside-diphosphate phosphatransferase | ATP + dUDP ⇌ ADP + dUTP | cytosol | 2.7.4.6 | - | -
dUTP nucleotidohydrolase | H2O + dUTP → PPi + dUMP | cytosol | 3.6.1.19, 3.6.1.23 | - | -
5'-nucleotidase (dUMP) | H2O + dUMP → Phosphate + H+ + Deoxyuridine | cytosol | 3.1.3.5, 3.1.3.5 | - | -
ATP:deoxyuridine 5'-phosphotransferase | ATP + Deoxyuridine → ADP + dUMP | cytosol | 2.7.1.21 | - | -
dUTP:cytidine 5'-phosphotransferase | dUTP + Cytidine → CMP + dUDP | cytosol | 2.7.1.48 | - | -
Ribonucleotide reductase: UTP | UTP + trdrd → H2O + dUTP + trdox | cytosol | 1.17.4.2 | - | -
Cytidine-5'-monophosphate phosphoribo(deoxyribo)hydrolase | H2O + CMP ⇌ ribose-5-phosphate + Cytosine | cytosol | 3.2.2.10 | - | -
Cytidine-5'-monophosphate phosphohydrolase | H2O + CMP → Phosphate + H+ + Cytidine | cytosol | 3.1.3.5, 3.1.3.5 | - | -
ATP:cytidine 5'-phosphotransferase | ATP + Cytidine → ADP + CMP | cytosol | 2.7.1.48 | - | -
GTP:cytidine 5'-phosphotransferase | GTP + Cytidine → GDP + CMP | cytosol | 2.7.1.48 | - | -
ITP:cytidine 5'-phosphotransferase | ITP + Cytidine → CMP + IDP | cytosol | 2.7.1.48 | - | -
Cytidine aminohydrolase | H2O + H+ + Cytidine → NH3 + Uridine | cytosol | 3.5.4.5 | - | -
dGTP:cytidine 5'-phosphotransferase | dGTP + Cytidine → CMP + dGDP | cytosol | 2.7.1.48 | - | -
ATP:CMP phosphotransferase | ATP + CMP ⇌ ADP + CDP | cytosol | 2.7.4.14 | - | -
Carbon-dioxide:L-glutamine amido-ligase (ADP-forming, | H2O + 2 ATP + L-Glutamine + H2CO3 → 2 ADP + Phosphate + L-Glutamate + H+ + Carbamoylphosphate | cytosol | 6.3.5.5 | - | -
Carbamoyl-phosphate:L-aspartate carbamoyltransferase | L-Aspartate + Carbamoylphosphate → Phosphate + 2 H+ + N-Carbamoyl-L-aspartate | cytosol | 2.1.3.2 | - | -
(S)-Dihydroorotate amidohydrolase | H2O + S-Dihydroorotate ⇌ H+ + N-Carbamoyl-L-aspartate | cytosol | 3.5.2.3 | - | -
P1,P4-Bis(5'-nucleosyl)-tetraphosphate nucleotidohydrolase | H2O + UppppU → UTP + UMP | cytosol | 3.6.1.17 | - | -
(S)-Dihydroorotate:(acceptor) oxidoreductase | NADH + H+ + Orotate → NAD + S-Dihydroorotate | cytosol | 1.3.1.14, 1.3.99.11, 1.3.3.2 | - | -
Orotidine-5'-phosphate:pyrophosphate phosphoribosyltransferase | PRPP + Orotate → PPi + Orotidylic acid | cytosol | 2.4.2.10 | - | -
ATP:dTMP phosphotransferase | ATP + dTMP ⇌ ADP + dTDP | cytosol | 2.7.4.12, 2.7.4.9 | - | -
5,6-Dihydrouracil amidohydrolase | H2O + Hydrouracil → H+ + 3-Ureidopropanoate | cytosol | 3.5.2.2 | - | -
N-Carbamoyl-beta-alanine amidohydrolase | H2O + 2 H+ + 3-Ureidopropanoate → CO2 + NH3 + beta-Alanine | cytosol | 3.5.1.6 | - | -
Deoxycytidine aminohydrolase | H2O + H+ + Deoxycytidine → NH3 + Deoxyuridine | cytosol | 3.5.4.14, 3.5.4.5 | - | -
5,6-Dihydrothymine amidohydrolase | H2O + Dihydrothymine → H+ + 3-Ureidoisobutyrate | cytosol | 3.5.2.2 | - | -
3-Ureidoisobutyrate amidohydrolase | H2O + 2 H+ + 3-Ureidoisobutyrate → CO2 + NH3 + 3-Aminoisobutanoate | cytosol | 3.5.1.6 | - | -
2',3'-Cyclic UMP 3'-nucleotidohydrolase | H2O + 2',3'-Cyclic UMP → 3'-UMP | cytosol | 3.1.4.16 | - | -
Uridine 3'-monophosphate phosphohydrolase | H2O + 3'-UMP → Phosphate + H+ + Uridine | cytosol | 3.1.3.6 | - | -
2',3'-Cyclic CMP 3'-nucleotidohydrolase | H2O + 2',3'-Cyclic CMP → 3'-CMP | cytosol | 3.1.4.16 | - | -
Cytidine 3'-phosphate phosphohydrolase | H2O + 3'-CMP → Phosphate + H+ + Cytidine | cytosol | 3.1.3.6 | - | -
TRDR | NADP + trdrd → NADPH + H+ + trdox | cytosol | 1.6.4.5, 1.8.1.9 | - | -